One subsystem of EMBL GEMs Variovorax paradoxus 110B, a genome-scale metabolic model of Variovorax paradoxus 110B: 3 reactions and 4 genes.
The model file names no subsystems; reactions are grouped by the subsystem or pathway that their identifiers have in BiGG, VMH, KEGG or MetaCyc, so a group may be only a fragment of its pathway.

reaction | equation | compartment | EC | gene rule | PMID
Dehydrogluconokinase | ATP + 2 H+ + 2-Dehydro-D-gluconate → ADP + 6-Phospho-2-dehydro-D-gluconate | cytosol | 2.7.1.13 | WP_019656008.1 | -
Phosphogluconate 2 dehydrogenase | NADPH + 6-Phospho-2-dehydro-D-gluconate ⇌ 6-Phospho-D-gluconate + 2 H+ + NADP+ | cytosol | 1.1.1.43 | WP_019656009.1 | -
GADktpp | FAD [cytosol] + D-Gluconate [periplasm] ⇌ FADH2 [cytosol] + 2-Dehydro-D-gluconate [periplasm] | several | 1.1.99.3 | WP_020723300.1 and WP_026346681.1 | -

Genes: WP_019656008.1, WP_020723300.1, WP_026346681.1, WP_019656009.1

Subsystem: Glycolysis